# beta-Lactam resistance - Hydrogenophaga sp. PAMC20947
KEGG pathway hyc01501
Organism: Hydrogenophaga sp. PAMC20947 (Prokaryotes > Bacteria > Betaproteobacteria > Hydrogenophaga)
Projected from a reference pathway through KEGG orthologs, so not all of it need apply to this organism.
Class: Human Diseases > Drug resistance: antimicrobial

[Interactions and regulation (reference wiring, genes placed by orthology)]
- Key: -> activation, -| inhibition, => induced expression, =| repressed expression, --- binding, -+- dissociation, ..> indirect effect, -/- lost interaction, ... state change.
- beta-Lactam antibiotics -| E5678_08130 [mrcA]/E5678_12340 [mrcA]; mrdA; E5678_20425 [ftsI]; the complex of E5678_05965 [acrB] group (E5678_05965 [acrB], E5678_07530 [acrB], E5678_13090 [acrB], E5678_16485 [acrB], E5678_18975 [acrB]) + E5678_05970 [acrA] group (E5678_05970 [acrA], E5678_07535 [acrA], E5678_10355 [acrA], E5678_13095 [acrA], E5678_16490 [acrA], E5678_18970 [acrA]) + E5678_02280 [tolC] group (E5678_02280 [tolC], E5678_03295 [tolC], E5678_05645 [tolC], E5678_10375 [tolC], E5678_07525 [oprM], E5678_09055 [oprM])
- beta-Lactam antibiotics -> E5678_16205 [ampG] (indirect effect)
- E5678_16205 [ampG] -> nagZ (indirect effect)

[Genes]
- E5678_16205: MFS transporter [K08218]
- nagZ (E5678_00965): beta-N-acetylhexosaminidase [K01207; EC 3.2.1.52]
- E5678_05970: efflux RND transporter periplasmic adaptor subunit [K03585]
- E5678_07535: efflux RND transporter periplasmic adaptor subunit [K03585]
- E5678_10355: efflux RND transporter periplasmic adaptor subunit [K03585]
- E5678_13095: efflux RND transporter periplasmic adaptor subunit [K03585]
- E5678_16490: efflux RND transporter periplasmic adaptor subunit [K03585]
- E5678_18970: efflux RND transporter periplasmic adaptor subunit [K03585]
- E5678_05965: efflux RND transporter permease subunit [K18138]
- E5678_07530: efflux RND transporter permease subunit [K18138]
- E5678_13090: efflux RND transporter permease subunit [K18138]
- E5678_16485: efflux RND transporter permease subunit [K18138]
- E5678_18975: efflux RND transporter permease subunit [K18138]
- E5678_07525: efflux transporter outer membrane subunit [K18139]
- E5678_09055: efflux transporter outer membrane subunit [K18139]
- E5678_02280: TolC family protein [K12340]
- E5678_03295: type I secretion protein TolC [K12340]
- E5678_05645: TolC family protein [K12340]
- E5678_10375: channel protein TolC [K12340]
- E5678_08130: PBP1A family penicillin-binding protein [K05366; EC 2.4.99.28, 3.4.16.4]
- E5678_12340: penicillin-binding protein 1A [K05366; EC 2.4.99.28, 3.4.16.4]
- mrdA (E5678_16325): penicillin-binding protein 2 [K05515; EC 3.4.16.4]
- E5678_20425: penicillin-binding protein 2 [K03587; EC 3.4.16.4]
